One subsystem of Automatically generated model for Zebrafish-Skin-wt - Zebrafish-Skin-wt (SimonLammmm/ad-pd-retinoid), a genome-scale metabolic model of an organism or community that the file does not name: 41 reactions.
The model file names no subsystems; reactions are grouped by the subsystem or pathway that their identifiers have in BiGG, VMH, KEGG or MetaCyc, so a group may be only a fragment of its pathway.

1. Phosphatidylcholine phosphatidohydrolase [Golgi membrane], EC 3.1.4.4
   H2O [cytoplasm] + Phosphatidylcholine [Golgi apparatus lumen] => Choline [cytoplasm] + Phosphatidate [Golgi apparatus lumen]

2. ATP:choline phosphotransferase [cytosol], EC 2.7.1.32
   ATP + Choline => ADP + Choline phosphate C5H13NO4P  (cytoplasm)

3. CTP:choline-phosphate cytidylyltransferase [cytosol], EC 2.7.7.15
   CTP + Choline phosphate C5H13NO4P => Diphosphate + CDPcholine C14H25N4O11P2  (cytoplasm)

4. CDP-choline:1,2-diacyl-sn-glycerol cholinephosphotransferase [endoplasmic reticulum membrane], EC 2.7.8.2
   Diacylglycerol + CDPcholine C14H25N4O11P2 => CMP + Phosphatidylcholine  (cytoplasm)

5. Phosphatidylcholine phosphatidohydrolase [cytosol], EC 3.1.4.4
   H2O + Phosphatidylcholine => Choline + Phosphatidate  (cytoplasm)

6. CTP:phosphatidate cytidyltransferase [endoplasmic reticulum membrane], EC 2.7.7.41
   CTP [cytoplasm] + Phosphatidate [cytoplasm] => Diphosphate [cytoplasm] + CDP-1,2-diacylglycerol [membrane]

7. CDP-diacylglycerol:myo-inositol 3-phosphatidyltransferase [Golgi membrane], EC 2.7.8.11
   Myo-Inositol [cytoplasm] + CDP-1,2-diacylglycerol [membrane] => CMP [cytoplasm] + 1-Phosphatidyl-D-myo-inositol [membrane]

8. CDP-diacylglycerol:phosphatidylglycerol 3-phosphatidyltransferase [mitochondrial inner membrane]
   CDP-1,2-diacylglycerol [membrane] + Phosphatidylglycerol [cytoplasm] <=> CMP [cytoplasm] + Cardiolipin [membrane]

9. [mitochondrial inner membrane]
   2 Phosphatidylglycerol [cytoplasm] <=> Glycerol [cytoplasm] + Cardiolipin [membrane]

10. Phosphatidylcholine 2-acylhydrolase [cytosol], EC 3.1.1.4
   H2O [cytoplasm] + Phosphatidylcholine [cytoplasm] => Fatty acid [cytoplasm] + 2-Lysolecithin [membrane]

11. Acyl-CoA:1-acyl-sn-glycero-3-phosphocholine O-acyltransferase [endoplasmic reticulum membrane], EC 2.3.1.23
   Acyl-CoA [cytoplasm] + 2-Lysolecithin [membrane] => Coenzyme A [cytoplasm] + Phosphatidylcholine [endoplasmic reticulum membrane]

12. 1-Acyl-sn-glycero-3-phosphocholine acylhydrolase [endoplasmic reticulum membrane], EC 3.1.1.5
   H2O [cytoplasm] + 2-Lysolecithin [membrane] => Fatty acid [cytoplasm] + Sn-Glycero-3-phosphocholine [cytoplasm]

13. 1-Acyl-sn-glycero-3-phosphoethanolamine aldehydohydrolase [endoplasmic reticulum membrane], EC 3.1.1.5
   H2O [cytoplasm] + 1-Acyl-sn-glycero-3-phosphoethanolamine [membrane] <=> Fatty acid [cytoplasm] + Sn-Glycero-3-phosphoethanolamine [cytoplasm]

14. 1-Acyl-sn-glycero-3-phosphoethanolamine aldehydohydrolase [plasma membrane], EC 3.1.1.5
   H2O [cytoplasm] + 1-Acyl-sn-glycero-3-phosphoethanolamine [membrane] <=> Fatty acid [cytoplasm] + Sn-Glycero-3-phosphoethanolamine [cytoplasm]

15. L-2-Lysophosphatidylethanolamine aldehydohydrolase [endoplasmic reticulum membrane], EC 3.1.1.5
   H2O + 2-Acyl-sn-glycero-3-phosphoethanolamine <=> Fatty acid + Sn-Glycero-3-phosphoethanolamine  (cytoplasm)

16. L-2-Lysophosphatidylethanolamine aldehydohydrolase [plasma membrane], EC 3.1.1.5
   H2O + 2-Acyl-sn-glycero-3-phosphoethanolamine <=> Fatty acid + Sn-Glycero-3-phosphoethanolamine  (cytoplasm)

17. Glycerophosphodiester phosphodiesterase  [cytosol], EC 3.1.4.46
   H2O + Sn-Glycero-3-phosphocholine => proton + Glycerol 3-phosphate + Choline  (cytoplasm)

18. sn-Glycerol-3-phosphate:NAD+ 2-oxidoreductase [cytosol], EC 1.1.1.8
   Nicotinamide adenine dinucleotide + Glycerol 3-phosphate <=> Nicotinamide adenine dinucleotide - reduced + proton + Dihydroxyacetone phosphate  (cytoplasm)

19. 1-Acyl-sn-glycero-3-phosphocholine acylhydrolase [plasma membrane], EC 3.1.1.5
   H2O [cytoplasm] + 2-Lysolecithin [membrane] => Fatty acid [cytoplasm] + Sn-Glycero-3-phosphocholine [cytoplasm]

20. phosphatidylserine synthase 1 [plasma membrane]
   L-Serine [cytoplasm] + Phosphatidylcholine [cytoplasm] => Choline [cytoplasm] + Phosphatidylserine [membrane]

21. Phosphocholine phosphohydrolase [cytosol], EC 3.1.3.75
   H2O + Choline phosphate C5H13NO4P => Phosphate + Choline  (cytoplasm)

22. Phosphatidylcholine 2-acylhydrolase [extracellular], EC 3.1.1.4
   H2O [extracellular space] + Phosphatidylcholine [extracellular space] => 2-Lysolecithin [membrane] + R total [extracellular space]

23. Phosphatidylethanolamine phosphatidohydrolase [Golgi membrane], EC 3.1.4.4
   H2O [cytoplasm] + Phosphatidylethanolamine [Golgi apparatus lumen] => Ethanolamine [cytoplasm] + Phosphatidate [Golgi apparatus lumen]

24. ATP:ethanolamine O-phosphotransferase [cytosol], EC 2.7.1.82
   ATP + Ethanolamine => ADP + Ethanolamine phosphate C2H7NO4P  (cytoplasm)

25. CTP:ethanolamine-phosphate cytidylyltransferase [cytosol], EC 2.7.7.14
   CTP + Ethanolamine phosphate C2H7NO4P => Diphosphate + CDPethanolamine C11H19N4O11P2  (cytoplasm)

26. CDPethanolamine:1,2-diacylglycerol ethanolaminephosphotransferase [endoplasmic reticulum membrane], EC 2.7.8.1
   Diacylglycerol [cytoplasm] + CDPethanolamine C11H19N4O11P2 [cytoplasm] => CMP [cytoplasm] + Phosphatidylethanolamine [endoplasmic reticulum membrane]

27. CDPethanolamine:1,2-diacylglycerol ethanolaminephosphotransferase [plasma membrane], EC 2.7.8.1
   Diacylglycerol + CDPethanolamine C11H19N4O11P2 => CMP + Phosphatidylethanolamine  (cytoplasm)

28. Phosphatidylethanolamine phosphatidohydrolase [cytosol], EC 3.1.4.4
   H2O + Phosphatidylethanolamine => Ethanolamine + Phosphatidate  (cytoplasm)

29. Phosphatidylethanolamine 2-acylhydrolase [cytosol], EC 3.1.1.4
   H2O [cytoplasm] + Phosphatidylethanolamine [cytoplasm] => Fatty acid [cytoplasm] + 1-Acyl-sn-glycero-3-phosphoethanolamine [membrane]

30. Acyl-CoA:1-acyl-sn-glycero-3-phosphoethanolamine O-acyltransferase [endoplasmic reticulum membrane], EC 2.3.1.23, 2.3.1.51
   Acyl-CoA [cytoplasm] + 1-Acyl-sn-glycero-3-phosphoethanolamine [membrane] => Coenzyme A [cytoplasm] + Phosphatidylethanolamine [endoplasmic reticulum membrane]

31. phosphatidyl serine synthase family protein [plasma membrane]
   L-Serine [cytoplasm] + Phosphatidylethanolamine [cytoplasm] => Ethanolamine [cytoplasm] + Phosphatidylserine [membrane]

32. Phosphoethanolamine phosphohydrolase [cytosol], EC 3.1.3.75
   H2O + Ethanolamine phosphate C2H7NO4P => Phosphate + Ethanolamine  (cytoplasm)

33. Phosphatidylethanolamine 2-acylhydrolase [extracellular], EC 3.1.1.4
   H2O [extracellular space] + Phosphatidylethanolamine [extracellular space] => 1-Acyl-sn-glycero-3-phosphoethanolamine [membrane] + R total [extracellular space]

34. Phosphatidyl-L-serine carboxy-lyase [mitochondrial inner membrane], EC 4.1.1.65
   Phosphatidylserine [mitochondrial inner membrane] => CO2 [mitochondrial matrix] + Phosphatidylethanolamine [mitochondrial matrix]

35. S-Adenosyl-L-methionine:phosphatidylethanolamine N-methyltransferase [mitochondrial inner membrane], EC 2.1.1.17
   S-Adenosyl-L-methionine + Phosphatidylethanolamine <=> S-Adenosyl-L-homocysteine + Phosphatidylcholine  (mitochondrial matrix)

36. Phosphatidylcholine phosphatidohydrolase [plasma membrane], EC 3.1.4.4
   H2O + Phosphatidylcholine => Choline + Phosphatidate  (mitochondrial matrix)

37. CTP:phosphatidate cytidyltransferase [mitochondrial inner membrane], EC 2.7.7.41
   CTP [mitochondrial matrix] + Phosphatidate [mitochondrial matrix] => Diphosphate [mitochondrial matrix] + CDP-1,2-diacylglycerol [membrane]

38. 2-Acyl-sn-glycero-3-phosphocholine acylhydrolase [endoplasmic reticulum membrane], EC 3.1.1.5
   H2O [cytoplasm] + 1-Lysophosphatidylcholine [membrane] => Fatty acid [cytoplasm] + Sn-Glycero-3-phosphocholine [cytoplasm]

39. 2-Acyl-sn-glycero-3-phosphocholine acylhydrolase [plasma membrane], EC 3.1.1.5
   H2O [cytoplasm] + 1-Lysophosphatidylcholine [membrane] => Fatty acid [cytoplasm] + Sn-Glycero-3-phosphocholine [cytoplasm]

40. 1-Alkyl-2-acetyl-sn-glycero-3-phosphocholine acetohydrolase [cytosol], EC 3.1.1.47
   H2O [cytoplasm] + 1-alkyl 2-acteylglycerol 3-phosphocholine, Platelet-activating factor [cytoplasm] => Acetate [cytoplasm] + 1-Alkyl-sn-glycero-3-phosphocholine [membrane]

41. Acetyl-CoA:1-alkyl-sn-glycero-3-phosphocholine 2-O-acetyltransferase [endoplasmic reticulum membrane], EC 2.3.1.23, 2.3.1.67
   Acetyl-CoA [cytoplasm] + 1-Alkyl-sn-glycero-3-phosphocholine [membrane] => Coenzyme A [cytoplasm] + 1-alkyl 2-acteylglycerol 3-phosphocholine, Platelet-activating factor [membrane]

Subsystem: Glycerophospholipid metabolism